One subsystem of 1249656.3 (emmamglass/Bacterial_Pathogens_GENRE_Database), a genome-scale metabolic model of Ehrlichia chaffeensis str. Wakulla: 19 reactions and 19 genes.
The model file names no subsystems; reactions are grouped by the subsystem or pathway that their identifiers have in BiGG, VMH, KEGG or MetaCyc, so a group may be only a fragment of its pathway.
Gene identifiers with a prefix, such as echw:ECHWAK_0001, appear to be sequence matches in KEGG and can belong to other species.

1. RXN-10642, EC 4.1.1.37
   UroporphyrinogenI + 4 H+ => CoproporphyrinogenI + 4 CO2  (cytosol)
   Genes: echw:ECHWAK_0001

2. rxn11665
   Mg-Protoporphyrin IX 13-monomethyl ester + H2O + A <=> 13(1)-Hydroxy-Mg-protoporphyrin IX 13-monomethyl ester + AH2  (cytosol)
   Genes: cpas:Clopa_3724 or pft:JBW_01269 or dti:Desti_0268

3. rxn11666
   13(1)-Hydroxy-Mg-protoporphyrin IX 13-monomethyl ester + A <=> 13(1)-Oxo-Mg-protoporphyrin IX 13-monomethyl ester + AH2  (cytosol)
   Genes: cpas:Clopa_3724 or pft:JBW_01269 or dti:Desti_0268

4. rxn11667
   13(1)-Oxo-Mg-protoporphyrin IX 13-monomethyl ester + A <=> Divinylprotochlorophyllide + AH2  (cytosol)
   Genes: cpas:Clopa_3724 or pft:JBW_01269 or dti:Desti_0268

5. alpha-ribazole 5-phosphate phosphatase, EC 3.1.3.73
   alpha-Ribazole 5'-phosphate + H2O => alpha-Ribazole + Phosphate  (cytosol)
   Genes: kre:GWK63_00375

6. Ferroxidase, Iron Ii:Oxygen Oxidoreductase, EC 1.16.3.1
   4 Fe2+ + O2 + 4 H+ <=> 4 fe3 + 2 H2O  (cytosol)
   Genes: echa:ECHHL_0261

7. (S)-4-Amino-5-oxopentanoate 4,5-aminomutase, EC 5.4.3.8
   L-Glutamate1-semialdehyde <=> 5-Aminolevulinate  (cytosol)
   Genes: snr:SNOUR_37845

8. 5-Aminolevulinate hydro-lyase(adding 5-aminolevulinate and, EC 4.2.1.24
   2 5-Aminolevulinate => 2 H2O + H+ + Porphobilinogen  (cytosol)
   Genes: ech:ECH_0821

9. (4-[2-carboxyethyl]-3-[carboxymethyl]pyrrol-2-yl)methyltransferase (hydrolysing), EC 2.5.1.61, 4.3.1.8
   4 Porphobilinogen + H2O => Hydroxymethylbilane + 4 NH3  (cytosol)
   Genes: ech:ECH_0701

10. Hydroxymethylbilane hydro-lyase(cyclizing), EC 4.2.1.75
   Hydroxymethylbilane <=> H2O + UroporphyrinogenIII  (cytosol)
   Genes: echv:ECHSTV_0631

11. Uroporphyrinogen Iii Decarboxylase, EC 4.1.1.37
   UroporphyrinogenIII + 4 H+ => CoproporphyrinogenIII + 4 CO2  (cytosol)
   Genes: echw:ECHWAK_0001

12. Coproporphyrinogen Iii Oxidase, EC 1.3.3.3
   O2 + 2 H+ + CoproporphyrinogenIII => ProtoporphyrinogenIX + 2 H2O + 2 CO2  (cytosol)
   Genes: ech:ECH_0591 or echa:ECHHL_0517

13. Protoporphyrinogen-IX:oxygen oxidoreductase, EC 1.3.3.4
   3 O2 + 2 ProtoporphyrinogenIX <=> 6 H2O + 2 Protoporphyrin  (cytosol)

14. Magnesium-protoporphyrin IX chelatase, EC 6.6.1.1
   Mg + Protoporphyrin + H2O + ATP <=> Mg-protoporphyrin IX + ADP + Phosphate + 3 H+  (cytosol)
   Genes: pfg:AB870_05610

15. FCLT, EC 4.99.1.1
   Protoporphyrin + Fe2+ <=> Heme + 2 H+  (cytosol)
   Genes: echw:ECHWAK_0719

16. Heme O Biosynthesis, EC 2.5.1.-
   Heme + Farnesyldiphosphate + H2O <=> PPi + H+ + hemeO  (cytosol)
   Genes: ech:ECH_1004

17. rxn05121
   hemeO <=> hemeA  (cytosol)
   Genes: ech:ECH_0294

18. Glutamate--Trna Ligase, EC 6.1.1.17, 6.1.1.24
   tRNA-Glu + ATP + L-Glutamate <=> L-Glutamyl-tRNA-Glu + PPi + AMP + H+  (cytosol)
   Genes: ech:ECH_0208 or ech:ECH_0605

19. Anaerobic Cobalt Chelatase, EC 4.99.1.3
   Co2+ + Sirohydrochlorin <=> Cobalt-precorrin 2 + 2 H+  (cytosol)
   Genes: kal:KALB_1452

Subsystem: Porphyrin and chlorophyll metabolism